One subsystem of The Consensus Genome-Scale Metabolic Model of Yeast (SystemsBioinformatics/pub-data), a genome-scale metabolic model of Saccharomyces cerevisiae S288C: 106 reactions and 24 genes.

- 3-oxooctadecanoyl-CoA + CoA → acetyl-CoA + palmitoyl-CoA in the peroxisome. acetyl-CoA C-acyltransferase (palmitoyl-CoA) (EC 2.3.1.16), encoded by POT1 [YIL160C]. MetaNetX MNXR95204.
- oxygen + palmitoyl-CoA → hexadec-2-enoyl-CoA + hydrogen peroxide in the peroxisome. acyl-CoA oxidase (hexadecanoyl-CoA) (EC 1.3.3.6), encoded by POX1 [YGL205W]. MetaNetX MNXR95367.
- ATP + CoA + palmitate ⇌ AMP + diphosphate + palmitoyl-CoA in the peroxisome. fatty-acid--CoA ligase (hexadecanoate) (EC 6.2.1.3), encoded by FAA2 [YER015W]. KEGG R01280; MetaNetX MNXR99153.
- 3-oxohexacosanoyl-CoA + CoA → acetyl-CoA + tetracosanoyl-CoA in the peroxisome. acetyl-CoA C-acyltransferase (tetracosanoyl-CoA) (EC 2.3.1.16), encoded by POT1 [YIL160C]. MetaNetX MNXR124343.
- oxygen + tetracosanoyl-CoA → hydrogen peroxide + trans-tetracos-2-enoyl-CoA in the peroxisome. acyl-CoA oxidase (tetracosanoyl-CoA) (EC 1.3.3.6), encoded by POX1 [YGL205W]. MetaNetX MNXR127548. NOTES: MetaNetX ID curated (PR #220)
- 3-oxopalmitoyl-CoA + CoA → acetyl-CoA + myristoyl-CoA in the peroxisome. acetyl-CoA C-acyltransferase (myristoyl-CoA) (EC 2.3.1.16), encoded by POT1 [YIL160C]. KEGG R03991; MetaNetX MNXR95203.
- myristoyl-CoA + oxygen → hydrogen peroxide + trans-tetradec-2-enoyl-CoA in the peroxisome. acyl-CoA oxidase (tetradecanoyl-CoA) (EC 1.3.3.6), encoded by POX1 [YGL205W]. MetaNetX MNXR95366.
- ATP + CoA + myristate ⇌ AMP + diphosphate + myristoyl-CoA in the peroxisome. fatty-acid--CoA ligase (tetradecanoate) (EC 6.2.1.3), encoded by FAA2 [YER015W]. MetaNetX MNXR126663.
- 2 acetyl-CoA ⇌ acetoacetyl-CoA + CoA in the cytoplasm. acetyl-CoA C-acetyltransferase (EC 2.3.1.9), encoded by ERG10 [YPL028W]. KEGG R00238; MetaNetX MNXR95194.
- 2 acetyl-CoA ⇌ acetoacetyl-CoA + CoA in the mitochondrion. acetyl-CoA C-acetyltransferase (EC 2.3.1.9), encoded by ERG10 [YPL028W]. KEGG R00238; MetaNetX MNXR95194.
- 3-oxotetradecanoyl-CoA + CoA → acetyl-CoA + lauroyl-CoA in the peroxisome. acetyl-CoA C-acyltransferase (lauroyl-CoA) (EC 2.3.1.16), encoded by POT1 [YIL160C]. KEGG R03858; MetaNetX MNXR95201.
- lauroyl-CoA + oxygen → hydrogen peroxide + trans-dodec-2-enoyl-CoA in the peroxisome. acyl-CoA oxidase (dodecanoyl-CoA) (EC 1.3.3.6), encoded by POX1 [YGL205W]. MetaNetX MNXR95365.
- ATP + CoA + laurate ⇌ AMP + diphosphate + lauroyl-CoA in the peroxisome. fatty-acid--CoA ligase (dodecanoate) (EC 6.2.1.3), encoded by FAA2 [YER015W]. MetaNetX MNXR120051.
- 3-oxodecanoyl-CoA + CoA → acetyl-CoA + octanoyl-CoA in the peroxisome. acetyl-CoA C-acyltransferase (octanoyl-CoA) (EC 2.3.1.16), encoded by POT1 [YIL160C]. KEGG R03778; MetaNetX MNXR95198.
- ATP + CoA + octanoate ⇌ AMP + diphosphate + octanoyl-CoA in the peroxisome. fatty-acid--CoA ligase (octanoate) (EC 6.2.1.3), encoded by FAA2 [YER015W]. MetaNetX MNXR99205.
- octanoyl-CoA + oxygen → hydrogen peroxide + trans-oct-2-enoyl-CoA in the peroxisome. acyl-CoA oxidase (octanoyl-CoA) (EC 1.3.3.6), encoded by POX1 [YGL205W].
- 3-oxolauroyl-CoA + CoA → acetyl-CoA + decanoyl-CoA in the peroxisome. acetyl-CoA C-acyltransferase (decanoyl-CoA) (EC 2.3.1.16), encoded by POT1 [YIL160C]. KEGG R04742; MetaNetX MNXR95200.
- decanoyl-CoA + oxygen → hydrogen peroxide + trans-dec-2-enoyl-CoA in the peroxisome. acyl-CoA oxidase (decanoyl-CoA) (EC 1.3.3.6), encoded by POX1 [YGL205W]. MetaNetX MNXR127526.
- ATP + CoA + decanoate ⇌ AMP + decanoyl-CoA + diphosphate in the peroxisome. fatty-acid--CoA ligase (decanoate) (EC 6.2.1.3), encoded by FAA2 [YER015W]. MetaNetX MNXR118203.
- acetyl-CoA + ATP + bicarbonate → ADP + H+ + malonyl-CoA + phosphate in the mitochondrion. acetyl-Coa carboxylase (EC 6.3.4.14, 6.4.1.2), encoded by HFA1 [YMR207C]. KEGG R00742; MetaNetX MNXR95219.
- malonyl-CoA + ACP1 ⇌ carboxyacetyl-ACP + CoA in the mitochondrion. malonyl-CoA-ACP transacylase (EC 2.3.1.39), encoded by ACP1 [YKL192C] and MCT1 [YOR221C]. KEGG R01626; MetaNetX MNXR101421.
- acetyl-ACP + carboxyacetyl-ACP + H+ → CO2 + ACP1 + acetoacetyl-ACP in the mitochondrion. B-ketoacyl-ACP synthase (acetoacetyl-ACP) (EC 2.3.1.41), encoded by CEM1 [YER061C] and ACP1 [YKL192C].
- H+ + NADPH + acetoacetyl-ACP → NADP(+) + 3-hydroxybutanoyl-ACP in the mitochondrion. 3-oxoacyl-ACP reductase (3-hydroxybutanoyl-ACP) (EC 1.1.1.100), encoded by OAR1 [YKL055C].
- carboxyacetyl-ACP + H+ + butanoyl-ACP → CO2 + ACP1 + 3-oxo-hexanoyl-ACP in the mitochondrion. B-ketoacyl-ACP synthase (3-oxo-hexanoyl-ACP) (EC 2.3.1.41), encoded by CEM1 [YER061C] and ACP1 [YKL192C].
- H+ + NADPH + 3-oxo-hexanoyl-ACP → NADP(+) + 3-hydroxyhexanoyl-ACP in the mitochondrion. 3-oxoacyl-ACP reductase (3-hydroxyhexanoyl-ACP) (EC 1.1.1.100), encoded by OAR1 [YKL055C].
- carboxyacetyl-ACP + H+ + hexanoyl-ACP → CO2 + ACP1 + 3-oxo-octanoyl-ACP in the mitochondrion. B-ketoacyl-ACP synthase (3-oxo-octanoyl-ACP) (EC 2.3.1.41), encoded by CEM1 [YER061C] and ACP1 [YKL192C].
- H+ + NADPH + 3-oxo-octanoyl-ACP → NADP(+) + 3-hydroxyoctanoyl-ACP in the mitochondrion. 3-oxoacyl-ACP reductase (3-hydroxyoctanoyl-ACP) (EC 1.1.1.100), encoded by OAR1 [YKL055C]. MetaNetX MNXR137225. NOTES: MetaNetX ID curated (PR #220)
- acetyl-CoA + ATP + bicarbonate → ADP + H+ + malonyl-CoA + phosphate in the cytoplasm. acetyl-CoA carboxylase, reaction (EC 6.3.4.14), encoded by BPL1 [YDL141W] and ACC1 [YNR016C]. KEGG R00742; MetaNetX MNXR95219.
- acetyl-CoA + 21 H+ + 7 malonyl-CoA + 14 NADPH → 7 CO2 + 7 CoA + 7 H2O + 14 NADP(+) + palmitoyl-CoA in the cytoplasm. fatty-acyl-CoA synthase (n-C16:0CoA) (EC 2.3.1.86), encoded by FAS1 [YKL182W] and FAS2 [YPL231W].
- acetyl-CoA + 24 H+ + 8 malonyl-CoA + 16 NADPH → 8 CO2 + 8 CoA + 8 H2O + 16 NADP(+) + stearoyl-CoA in the cytoplasm. fatty-acyl-CoA synthase (n-C18:0CoA) (EC 2.3.1.86), encoded by FAS1 [YKL182W] and FAS2 [YPL231W].
- hexacosanoyl-CoA + oxygen → hydrogen peroxide + trans-hexacos-2-enoyl-CoA in the peroxisome. acyl-CoA oxidase (hexacosanoyl-CoA) (EC 1.3.3.6), encoded by POX1 [YGL205W]. MetaNetX MNXR124346.
- H+ + NADPH + trans-but-2-enoyl-ACP → NADP(+) + butanoyl-ACP in the mitochondrion. enoyl-ACP reductase (butanoyl-ACP) (EC 1.3.1.104), encoded by ETR1 [YBR026C].
- H+ + NADPH + trans-hex-2-enoyl-ACP → NADP(+) + hexanoyl-ACP in the mitochondrion. enoyl-ACP reductase (hexanoyl-ACP) (EC 1.3.1.104), encoded by ETR1 [YBR026C].
- H+ + NADPH + trans-oct-2-enoyl-ACP → NADP(+) + octanoyl-ACP in the mitochondrion. enoyl-ACP reductase (octanoyl-ACP) (EC 1.3.1.104), encoded by ETR1 [YBR026C].
- CoA + ATP + laurate ⇌ lauroyl-CoA + AMP + diphosphate in the endoplasmic reticulum membrane. fatty-acid--CoA ligase (dodecanoate), ER membrane (EC 6.2.1.3), encoded by FAA1 [YOR317W]. MetaNetX MNXR120051.
- lauroyl-CoA + malonyl-CoA + H+ → CO2 + CoA + 3-oxotetradecanoyl-CoA in the endoplasmic reticulum membrane. elongase I (3-oxotetradecanoyl-CoA) (EC 2.3.1.199), encoded by ELO1 [YJL196C]. MetaNetX MNXR122920.
- H+ + 3-oxotetradecanoyl-CoA + NADPH → NADP(+) + (S)-3-hydroxytetradecanoyl-CoA in the endoplasmic reticulum membrane. B-ketoacyl-CoA reductase ((S)-3-hydroxytetradecanoyl-CoA) (EC 1.1.1.330), encoded by IFA38 [YBR159W].
- (S)-3-hydroxytetradecanoyl-CoA ⇌ H2O + trans-tetradec-2-enoyl-CoA in the endoplasmic reticulum membrane. B-hydroxyacyl-CoA dehydratase (trans-tetradec-2-enoyl-CoA) (EC 4.2.1.134), encoded by PHS1 [YJL097W]. KEGG R04740; MetaNetX MNXR97891.
- H+ + NADPH + trans-tetradec-2-enoyl-CoA → myristoyl-CoA + NADP(+) in the endoplasmic reticulum membrane. trans-2-enoyl-CoA reductase (n-C14:0CoA) (EC 1.3.1.93), encoded by TSC13 [YDL015C]. KEGG R03989; MetaNetX MNXR95374.
- malonyl-CoA + H+ + myristoyl-CoA → CO2 + CoA + 3-oxopalmitoyl-CoA in the endoplasmic reticulum membrane. elongase I (3-oxopalmitoyl-CoA) (EC 2.3.1.199), encoded by ELO1 [YJL196C]. MetaNetX MNXR122921.
- H+ + 3-oxopalmitoyl-CoA + NADPH → NADP(+) + (S)-3-hydroxypalmitoyl-CoA in the endoplasmic reticulum membrane. B-ketoacyl-CoA reductase ((S)-3-hydroxypalmitoyl-CoA) (EC 1.1.1.330), encoded by IFA38 [YBR159W].
- (S)-3-hydroxypalmitoyl-CoA ⇌ H2O + trans-hexadec-2-enoyl-CoA in the endoplasmic reticulum membrane. B-hydroxyacyl-CoA dehydratase (trans-hexadec-2-enoyl-CoA) (EC 4.2.1.134), encoded by PHS1 [YJL097W].
- H+ + NADPH + trans-hexadec-2-enoyl-CoA → palmitoyl-CoA + NADP(+) in the endoplasmic reticulum membrane. trans-2-enoyl-CoA reductase (n-C16:0CoA) (EC 1.3.1.93), encoded by TSC13 [YDL015C].
- malonyl-CoA + H+ + palmitoyl-CoA → CO2 + CoA + 3-oxooctadecanoyl-CoA in the endoplasmic reticulum membrane. elongase II (3-oxooctadecanoyl-CoA) (EC 2.3.1.199), encoded by ELO2 [YCR034W]. KEGG R07758; MetaNetX MNXR94939.
- H+ + 3-oxooctadecanoyl-CoA + NADPH → NADP(+) + 3-hydroxyoctadecanoyl-CoA in the endoplasmic reticulum membrane. B-ketoacyl-CoA reductase (3-hydroxyoctadecanoyl-CoA) (EC 1.1.1.330), encoded by IFA38 [YBR159W]. KEGG R07759; MetaNetX MNXR103465.
- 3-hydroxyoctadecanoyl-CoA ⇌ H2O + trans-octadec-2-enoyl-CoA in the endoplasmic reticulum membrane. B-hydroxyacyl-CoA dehydratase (trans-octadec-2-enoyl-CoA) (EC 4.2.1.134), encoded by PHS1 [YJL097W]. KEGG R07760; MetaNetX MNXR103466.
- H+ + NADPH + trans-octadec-2-enoyl-CoA → stearoyl-CoA + NADP(+) in the endoplasmic reticulum membrane. trans-2-enoyl-CoA reductase (n-C18:0CoA) (EC 1.3.1.93), encoded by TSC13 [YDL015C]. KEGG R07761; MetaNetX MNXR97895.
- malonyl-CoA + H+ + stearoyl-CoA → CO2 + CoA + 3-oxoicosanoyl-CoA in the endoplasmic reticulum membrane. elongase II or III (3-oxoicosanoyl-CoA) (EC 2.3.1.199), encoded by ELO2 [YCR034W] or ELO3 [YLR372W]. MetaNetX MNXR103450.
- H+ + 3-oxoicosanoyl-CoA + NADPH → NADP(+) + 3-hydroxyicosanoyl-CoA in the endoplasmic reticulum membrane. B-ketoacyl-CoA reductase (3-hydroxyicosanoyl-CoA) (EC 1.1.1.330), encoded by IFA38 [YBR159W]. MetaNetX MNXR103451.
- 3-hydroxyicosanoyl-CoA ⇌ H2O + trans-icos-2-enoyl-CoA in the endoplasmic reticulum membrane. B-hydroxyacyl-CoA dehydratase (trans-icos-2-enoyl-CoA) (EC 4.2.1.134), encoded by PHS1 [YJL097W].
- H+ + NADPH + trans-icos-2-enoyl-CoA → icosanoyl-CoA + NADP(+) in the endoplasmic reticulum membrane. trans-2-enoyl-CoA reductase (n-C20:0CoA) (EC 1.3.1.93), encoded by TSC13 [YDL015C].
- malonyl-CoA + H+ + icosanoyl-CoA → CO2 + CoA + 3-oxodocosanoyl-CoA in the endoplasmic reticulum membrane. elongase II or III (3-oxodocosanoyl-CoA) (EC 2.3.1.199), encoded by ELO2 [YCR034W] or ELO3 [YLR372W].
- H+ + 3-oxodocosanoyl-CoA + NADPH → NADP(+) + 3-hydroxydocosanoyl-CoA in the endoplasmic reticulum membrane. B-ketoacyl-CoA reductase (3-hydroxydocosanoyl-CoA) (EC 1.1.1.330), encoded by IFA38 [YBR159W]. MetaNetX MNXR103455.
- 3-hydroxydocosanoyl-CoA ⇌ H2O + trans-docos-2-enoyl-CoA in the endoplasmic reticulum membrane. B-hydroxyacyl-CoA dehydratase (trans-docos-2-enoyl-CoA) (EC 4.2.1.134), encoded by PHS1 [YJL097W].
- H+ + NADPH + trans-docos-2-enoyl-CoA → docosanoyl-CoA + NADP(+) in the endoplasmic reticulum membrane. trans-2-enoyl-CoA reductase (n-C22:0CoA) (EC 1.3.1.93), encoded by TSC13 [YDL015C].
- malonyl-CoA + H+ + docosanoyl-CoA → CO2 + CoA + 3-oxotetracosanoyl-CoA in the endoplasmic reticulum membrane. elongase II or III (3-oxotetracosanoyl-CoA) (EC 2.3.1.199), encoded by ELO2 [YCR034W] or ELO3 [YLR372W].
- H+ + 3-oxotetracosanoyl-CoA + NADPH → NADP(+) + 3-hydroxytetracosanoyl-CoA in the endoplasmic reticulum membrane. B-ketoacyl-CoA reductase (3-hydroxytetracosanoyl-CoA) (EC 1.1.1.330), encoded by IFA38 [YBR159W]. MetaNetX MNXR118005. NOTES: MetaNetX ID curated (PR #220)
- 3-hydroxytetracosanoyl-CoA ⇌ H2O + trans-tetracos-2-enoyl-CoA in the endoplasmic reticulum membrane. B-hydroxyacyl-CoA dehydratase (trans-tetracos-2-enoyl-CoA) (EC 4.2.1.134), encoded by PHS1 [YJL097W]. MetaNetX MNXR118009. NOTES: MetaNetX ID curated (PR #220)
- H+ + NADPH + trans-tetracos-2-enoyl-CoA → tetracosanoyl-CoA + NADP(+) in the endoplasmic reticulum membrane. trans-2-enoyl-CoA reductase (n-C24:0CoA) (EC 1.3.1.93), encoded by TSC13 [YDL015C].
- malonyl-CoA + H+ + tetracosanoyl-CoA → CO2 + CoA + 3-oxohexacosanoyl-CoA in the endoplasmic reticulum membrane. elongase III (3-oxohexacosanoyl-CoA) (EC 2.3.1.199), encoded by ELO3 [YLR372W]. MetaNetX MNXR118002.
- H+ + 3-oxohexacosanoyl-CoA + NADPH → NADP(+) + (S)-3-hydroxyhexacosanoyl-CoA in the endoplasmic reticulum membrane. B-ketoacyl-CoA reductase ((S)-3-hydroxyhexacosanoyl-CoA) (EC 1.1.1.330), encoded by IFA38 [YBR159W].
- (S)-3-hydroxyhexacosanoyl-CoA ⇌ H2O + trans-hexacos-2-enoyl-CoA in the endoplasmic reticulum membrane. B-hydroxyacyl-CoA dehydratase (trans-hexacos-2-enoyl-CoA) (EC 4.2.1.134), encoded by PHS1 [YJL097W].
- H+ + NADPH + trans-hexacos-2-enoyl-CoA → NADP(+) + hexacosanoyl-CoA in the endoplasmic reticulum membrane. trans-2-enoyl-CoA reductase (n-C26:0CoA) (EC 1.3.1.93), encoded by TSC13 [YDL015C]. MetaNetX MNXR118013.
- H+ + stearoyl-CoA + oxygen + NADH → 2 H2O + NAD + oleoyl-CoA in the endoplasmic reticulum membrane. stearoyl-CoA desaturase (n-C18:0CoA -> n-C18:1CoA), ER membrane (EC 1.14.19.1), encoded by OLE1 [YGL055W].
- CoA + ATP + oleate ⇌ oleoyl-CoA + AMP + diphosphate in the endoplasmic reticulum membrane. fatty-acid--CoA ligase (octadecenoate), ER membrane (EC 6.2.1.3), encoded by FAA4 [YMR246W] or FAA1 [YOR317W]. MetaNetX MNXR122919.
- CoA + ATP + stearate ⇌ stearoyl-CoA + AMP + diphosphate in the endoplasmic reticulum membrane. fatty-acid--CoA ligase (octadecanoate), ER membrane (EC 6.2.1.3), encoded by FAA4 [YMR246W] or FAA1 [YOR317W]. MetaNetX MNXR99164.
- H+ + palmitoyl-CoA + oxygen + NADH → 2 H2O + palmitoleoyl-CoA(4-) + NAD in the endoplasmic reticulum membrane. palmitoyl-CoA desaturase (n-C16:0CoA -> n-C16:1CoA), ER membrane (EC 1.14.19.1), encoded by OLE1 [YGL055W].
- CoA + ATP + palmitoleate ⇌ palmitoleoyl-CoA(4-) + AMP + diphosphate in the endoplasmic reticulum membrane. fatty-acid--CoA ligase (hexadecenoate), ER membrane (EC 6.2.1.3), encoded by FAA4 [YMR246W] or FAA1 [YOR317W]. MetaNetX MNXR126667.
- CoA + ATP + palmitate ⇌ palmitoyl-CoA + AMP + diphosphate in the endoplasmic reticulum membrane. fatty-acid--CoA ligase (hexadecanoate), ER membrane (EC 6.2.1.3), encoded by FAA4 [YMR246W] or FAA1 [YOR317W]. KEGG R01280; MetaNetX MNXR99153.
- CoA + ATP + myristate ⇌ myristoyl-CoA + AMP + diphosphate in the endoplasmic reticulum membrane. fatty-acid--CoA ligase (tetradecanoate), ER membrane (EC 6.2.1.3), encoded by FAA4 [YMR246W] or FAA1 [YOR317W]. MetaNetX MNXR126663.
- CoA + ATP + laurate ⇌ diphosphate + AMP + lauroyl-CoA in the lipid particle. fatty-acid--CoA ligase (dodecanoate), lipid particle (EC 6.2.1.3), encoded by FAA1 [YOR317W]. MetaNetX MNXR120051.
- CoA + ATP + myristate ⇌ diphosphate + AMP + myristoyl-CoA in the lipid particle. fatty-acid--CoA ligase (tetradecanoate), lipid particle (EC 6.2.1.3), encoded by FAA4 [YMR246W] or FAA1 [YOR317W]. MetaNetX MNXR126663.
- CoA + ATP + palmitate ⇌ diphosphate + AMP + palmitoyl-CoA in the lipid particle. fatty-acid--CoA ligase (hexadecanoate), lipid particle (EC 6.2.1.3), encoded by FAA4 [YMR246W] or FAA1 [YOR317W]. KEGG R01280; MetaNetX MNXR99153.
- CoA + ATP + palmitoleate ⇌ diphosphate + AMP + palmitoleoyl-CoA(4-) in the lipid particle. fatty-acid--CoA ligase (hexadecenoate), lipid particle (EC 6.2.1.3), encoded by FAA4 [YMR246W] or FAA1 [YOR317W]. MetaNetX MNXR126667.
- CoA + ATP + stearate ⇌ diphosphate + AMP + stearoyl-CoA in the lipid particle. fatty-acid--CoA ligase (octadecanoate), lipid particle (EC 6.2.1.3), encoded by FAA4 [YMR246W] or FAA1 [YOR317W]. MetaNetX MNXR99164.
- CoA + ATP + oleate ⇌ diphosphate + AMP + oleoyl-CoA in the lipid particle. fatty-acid--CoA ligase (octadecenoate), lipid particle (EC 6.2.1.3), encoded by FAA4 [YMR246W] or FAA1 [YOR317W]. MetaNetX MNXR122919.
- ATP + CoA + palmitoleate ⇌ AMP + diphosphate + palmitoleoyl-CoA(4-) in the peroxisome. fatty-acid--CoA ligase (hexadecenoate), peroxisome (EC 6.2.1.3), encoded by FAA2 [YER015W]. MetaNetX MNXR126667.
- 4 H+ + oxygen + palmitoleoyl-CoA(4-) → hydrogen peroxide + trans-2,cis-9-hexadecadienoyl-CoA in the peroxisome. acyl-CoA oxidase (palmitoleoyl-CoA) (EC 1.3.3.6), encoded by POX1 [YGL205W]. NOTES: model.S(608,936) curated (PR #222)
- ATP + CoA + stearate ⇌ AMP + diphosphate + stearoyl-CoA in the peroxisome. fatty-acid--CoA ligase (octadecanoate), peroxisome (EC 6.2.1.3), encoded by FAA2 [YER015W]. MetaNetX MNXR99164.
- oxygen + stearoyl-CoA → hydrogen peroxide + trans-octadec-2-enoyl-CoA in the peroxisome. acyl-CoA oxidase (octadecanoyl-CoA) (EC 1.3.3.6), encoded by POX1 [YGL205W]. MetaNetX MNXR95368.
- ATP + CoA + oleate ⇌ AMP + diphosphate + oleoyl-CoA in the peroxisome. fatty-acid--CoA ligase (octadecenoate), peroxisome (EC 6.2.1.3), encoded by FAA2 [YER015W]. MetaNetX MNXR122919.
- oleoyl-CoA + oxygen → hydrogen peroxide + trans-2,cis-9-octadecadienoyl-CoA in the peroxisome. acyl-CoA oxidase (oleoyl-CoA) (EC 1.3.3.6), encoded by POX1 [YGL205W].
- ATP + CoA + arachidate ⇌ AMP + diphosphate + icosanoyl-CoA in the cell envelope. fatty-acid--CoA ligase (arachidate), cell envelope (EC 6.2.1.3), encoded by FAA3 [YIL009W].
- ATP + CoA + behenate ⇌ AMP + diphosphate + docosanoyl-CoA in the cell envelope. fatty-acid--CoA ligase (behenate), cell envelope (EC 6.2.1.3), encoded by FAA3 [YIL009W].
- ATP + CoA + lignoceric acid ⇌ AMP + diphosphate + tetracosanoyl-CoA in the cell envelope. fatty-acid--CoA ligase (lignoceric acid), cell envelope (EC 6.2.1.3), encoded by FAA3 [YIL009W]. MetaNetX MNXR126665.
- ATP + CoA + cerotic acid ⇌ AMP + diphosphate + hexacosanoyl-CoA in the cell envelope. fatty-acid--CoA ligase (cerotic acid), cell envelope (EC 6.2.1.3), encoded by FAA3 [YIL009W]. MetaNetX MNXR128076.
- CoA + acetoacetyl-CoA → 2 acetyl-CoA in the peroxisome. acetyl-CoA C-acyltransferase (acetyl-CoA) (EC 2.3.1.16), encoded by POT1 [YIL160C]. KEGG R00238; MetaNetX MNXR95194.
- CoA + 3-oxohexanoyl-CoA → acetyl-CoA + butanoyl-CoA in the peroxisome. acetyl-CoA C-acyltransferase (butanoyl-CoA) (EC 2.3.1.16), encoded by POT1 [YIL160C].
- oxygen + butanoyl-CoA → hydrogen peroxide + but-2-enoyl-CoA in the peroxisome. acyl-CoA oxidase (butanoyl-CoA) (EC 1.3.3.6), encoded by POX1 [YGL205W]. MetaNetX MNXR127857. NOTES: MetaNetX ID curated (PR #220)
- CoA + 3-oxooctanoyl-CoA → acetyl-CoA + hexanoyl-CoA in the peroxisome. acetyl-CoA C-acyltransferase (hexanoyl-CoA) (EC 2.3.1.16), encoded by POT1 [YIL160C].
- oxygen + hexanoyl-CoA → hydrogen peroxide + trans-hex-2-enoyl-CoA in the peroxisome. acyl-CoA oxidase (hexanoyl-CoA) (EC 1.3.3.6), encoded by POX1 [YGL205W]. MetaNetX MNXR127546. NOTES: MetaNetX ID curated (PR #220)
- CoA + 3-oxoicosanoyl-CoA → acetyl-CoA + stearoyl-CoA in the peroxisome. acetyl-CoA C-acyltransferase (stearoyl-CoA) (EC 2.3.1.16), encoded by POT1 [YIL160C].
- CoA + 3-oxodocosanoyl-CoA → acetyl-CoA + icosanoyl-CoA in the peroxisome. acetyl-CoA C-acyltransferase (icosanoyl-CoA) (EC 2.3.1.16), encoded by POT1 [YIL160C].
- oxygen + icosanoyl-CoA → hydrogen peroxide + trans-icos-2-enoyl-CoA in the peroxisome. acyl-CoA oxidase (icosanoyl-CoA) (EC 1.3.3.6), encoded by POX1 [YGL205W].
- CoA + 3-oxotetracosanoyl-CoA → acetyl-CoA + docosanoyl-CoA in the peroxisome. acetyl-CoA C-acyltransferase (docosanoyl-CoA) (EC 2.3.1.16), encoded by POT1 [YIL160C].
- oxygen + docosanoyl-CoA → hydrogen peroxide + trans-docos-2-enoyl-CoA in the peroxisome. acyl-CoA oxidase (docosanoyl-CoA) (EC 1.3.3.6), encoded by POX1 [YGL205W].
- CoA + 3-oxo-cis-hexadec-9-enoyl-CoA → acetyl-CoA + cis-tetradec-7-enoyl-CoA in the peroxisome. acetyl-CoA C-acyltransferase (cis-tetradec-7-enoyl-CoA) (EC 2.3.1.16), encoded by POT1 [YIL160C].
- oxygen + cis-tetradec-7-enoyl-CoA → hydrogen peroxide + trans-2,cis-7-tetradecadienoyl-CoA in the peroxisome. acyl-CoA oxidase (cis-tetradec-7-enoyl-CoA) (EC 1.3.3.6), encoded by POX1 [YGL205W].
- CoA + 3-oxo-cis-tetradec-7-enoyl-CoA → acetyl-CoA + cis-dodec-5-enoyl-CoA in the peroxisome. acetyl-CoA C-acyltransferase (cis-dodec-5-enoyl-CoA) (EC 2.3.1.16), encoded by POT1 [YIL160C].
- oxygen + cis-dodec-5-enoyl-CoA → hydrogen peroxide + trans-2,cis-5-dodecadienoyl-CoA in the peroxisome. acyl-CoA oxidase (cis-dodec-5-enoyl-CoA) (EC 1.3.3.6), encoded by POX1 [YGL205W].
- CoA + 3-oxo-cis-dodec-5-enoyl-CoA → acetyl-CoA + cis-dec-3-enoyl-CoA in the peroxisome. acetyl-CoA C-acyltransferase (cis-dec-3-enoyl-CoA) (EC 2.3.1.16), encoded by POT1 [YIL160C].
- CoA + 3-oxo-cis-octadec-9-enoyl-CoA → acetyl-CoA + cis-hexadec-7-enoyl-CoA in the peroxisome. acetyl-CoA C-acyltransferase (cis-hexadec-7-enoyl-CoA) (EC 2.3.1.16), encoded by POT1 [YIL160C].
- oxygen + cis-hexadec-7-enoyl-CoA → hydrogen peroxide + trans-2,cis-7-hexadecadienoyl-CoA in the peroxisome. acyl-CoA oxidase (cis-hexadec-7-enoyl-CoA) (EC 1.3.3.6), encoded by POX1 [YGL205W].
- CoA + 3-oxo-cis-hexadec-7-enoyl-CoA → acetyl-CoA + cis-tetradec-5-enoyl-CoA in the peroxisome. acetyl-CoA C-acyltransferase (cis-tetradec-5-enoyl-CoA) (EC 2.3.1.16), encoded by POT1 [YIL160C].
- oxygen + cis-tetradec-5-enoyl-CoA → hydrogen peroxide + trans-2,cis-5-tetradecadienoyl-CoA in the peroxisome. acyl-CoA oxidase (cis-tetradec-5-enoyl-CoA) (EC 1.3.3.6), encoded by POX1 [YGL205W].
- CoA + 3-oxo-cis-tetradec-5-enoyl-CoA → acetyl-CoA + cis-dodec-3-enoyl-CoA in the peroxisome. acetyl-CoA C-acyltransferase (cis-dodec-3-enoyl-CoA) (EC 2.3.1.16), encoded by POT1 [YIL160C].

Subsystem: Fatty acid metabolism